One subsystem of AGORA2 Enterococcus faecium E2620, a genome-scale metabolic model of Enterococcus faecium E2620, version 2.01: 11 reactions and 13 genes.

- D-Erythrose 4-phosphate + H2O + Phosphoenolpyruvate → 2-Dehydro-3-deoxy-D-arabino-heptonate 7-phosphate + phosphate in the cytosol. 3-deoxy-D-arabino-heptulosonate 7-phosphate synthetase (EC 4.1.2.15), encoded by OKI_RS11985 and unknown genes.
- 2-Dehydro-3-deoxy-D-arabino-heptonate 7-phosphate → 3-Dehydroquinate + phosphate in the cytosol. 3-dehydroquinate synthase (EC 4.2.3.4), encoded by OKI_RS11980.
- 3-Dehydroquinate → 3-Dehydroshikimate + H2O in the cytosol. 3-dehydroquinate dehydratase, irreversible (EC 4.2.1.10), encoded by OKI_RS12690.
- 3-Dehydroshikimate + H+ + NADPH ⇌ NADP+ + Shikimate in the cytosol. shikimate dehydrogenase (EC 1.1.1.25), encoded by OKI_RS10745.
- ATP + Shikimate → ADP + H+ + Shikimate 5-phosphate in the cytosol. shikimate kinase (EC 2.7.1.71), encoded by 1138921.3.1125_1.peg.
- Phosphoenolpyruvate + Shikimate 5-phosphate ⇌ 5-O-(1-Carboxyvinyl)-3-phosphoshikimate + phosphate in the cytosol. 3-phosphoshikimate 1-carboxyvinyltransferase (EC 2.5.1.19), encoded by 1138921.3.1126_6.peg.
- 5-O-(1-Carboxyvinyl)-3-phosphoshikimate → chorismate + phosphate in the cytosol. chorismate synthase (EC 4.2.3.5), encoded by 1138921.3.1128_9.peg.
- chorismate → Prephenate in the cytosol. chorismate mutase (EC 5.4.99.5), encoded by 1138921.3.2129_10.peg.
- L-Arogenate + Oxaloacetate ⇌ L-aspartate + Prephenate in the cytosol. L-arogenate:2-oxoglutarate aminotransferase (EC 2.6.1.57), encoded by 1138921.3.1345_21.peg or 1138921.3.1500_21.peg or 1138921.3.1706_21.peg or 1138921.3.1783_18.peg.
- H+ + Prephenate → CO2 + H2O + keto-phenylpyruvate in the cytosol. prephenate dehydratase (EC 4.2.1.51), encoded by 1138921.3.1124_13.peg.
- 2-Oxoglutarate + L-phenylalanine ⇌ L-glutamate + keto-phenylpyruvate in the cytosol. Phenylalanine Transaminase (EC 2.6.1.1, 2.6.1.42, 2.6.1.5, 2.6.1.57, 2.6.1.58, 2.6.1.9), encoded by 1138921.3.1345_21.peg or 1138921.3.1500_21.peg or 1138921.3.1706_21.peg or 1138921.3.1783_18.peg.

Subsystem: Phenylalanine metabolism